De Novo Triacylglycerol Biosynthesis TG(i-21:0/i-19:0/i-22:0) (SMP0041460, PW042364)

Organism: Homo sapiens
Category: Metabolic

Description
A triglyceride (TG, triacylglycerol, TAG, or triacylglyceride) is an ester derived from glycerol and three fatty acids. Triglycerides are the main constituents of body fat in humans and other animals, as well as vegetable fat. They are also present in the blood to enable the bidirectional transference of adipose fat and blood glucose from the liver, and are a major component of human skin oils. (Wikipedia) De novo biosynthesis of triglycerides is also known as the phosphatidic acid pathway, and it is mainly associated with the liver and adipose tissue. All membrane-localized enzymes are coloured dark green in the image. First, dihydroxyacetone phosphate (or glycerone phosphate) from glycolysis is used by the cytosolic enzyme glycerol-3-phosphate dehydrogenase [NAD(+)] to synthesize sn-glycerol 3-phosphate. Second, the mitochondrial outer membrane enzyme glycerol-3-phosphate acyltransferase esterifies an acyl-group to the sn-1 position of sn-glycerol 3-phosphate to form 1-acyl-sn-glycerol 3-phosphate (lysophosphatidic acid or LPA). The next three steps are localized to the endoplasmic reticulum membrane. The enzyme 1-acyl-sn-glycerol-3-phosphate acyltransferase converts LPA into phosphatidic acid (1,2-diacyl-sn-glycerol 3-phosphate) by esterifying an acyl-group to the sn-2 position of the glycerol backbone. Next, magnesium-dependent phosphatidate phosphatase catalyzes the conversion of phosphatidic acid into diacylglycerol. Last, the enzyme diacylglycerol O-acyltransferase synthesizes triacylglycerol from diacylglycerol and a fatty acyl-CoA.

Proteins
Glycerol-3-phosphate acyltransferase 1, mitochondrial (GPAM, Q9HCL2); Glycerol-3-phosphate dehydrogenase [NAD(+)], cytoplasmic (GPD1, P21695); 1-acyl-sn-glycerol-3-phosphate acyltransferase alpha (AGPAT1, Q99943); Diacylglycerol O-acyltransferase 1 (DGAT1, O75907); Phosphatidate phosphatase LPIN1 (LPIN1, Q14693)

Metabolites
Coenzyme A; DG(i-21:0/i-19:0/0:0); Dihydroxyacetone phosphate; Glycerol 3-phosphate; Hydrogen Ion; Isodocosanoyl-CoA; Isoheneicosanoyl-CoA; Isononadecanoyl-CoA; LPA(i-21:0/0:0); NAD; NADH; PA(i-21:0/i-19:0); Phosphate; TG(i-21:0/i-19:0/i-22:0); Water

Reactions and transport
1. NADH + Dihydroxyacetone phosphate + Hydrogen Ion => NAD + Glycerol 3-phosphate; enzyme: Glycerol-3-phosphate dehydrogenase [NAD(+)], cytoplasmic (GPD1)
2. Isoheneicosanoyl-CoA + Glycerol 3-phosphate => Coenzyme A + LPA(i-21:0/0:0); enzyme: Glycerol-3-phosphate acyltransferase 1, mitochondrial (GPAM)
3. LPA(i-21:0/0:0) + Isononadecanoyl-CoA => Coenzyme A + PA(i-21:0/i-19:0); enzyme: 1-acyl-sn-glycerol-3-phosphate acyltransferase alpha (AGPAT1)
4. Water + PA(i-21:0/i-19:0) => DG(i-21:0/i-19:0/0:0) + Phosphate; enzyme: Phosphatidate phosphatase LPIN1 (LPIN1)
5. DG(i-21:0/i-19:0/0:0) + Isodocosanoyl-CoA => Coenzyme A + TG(i-21:0/i-19:0/i-22:0); enzyme: Diacylglycerol O-acyltransferase 1 (DGAT1)

Linked pathways
Glycolysis via Dihydroxyacetone phosphate

References
PMID 18238778, PMID 21873652, PMID 16214399, PMID 8944226, PMID 24549054, PMID 7772607, PMID 14702039, PMID 17974005